One subsystem of Path2Models BMID000000140476, a genome-scale metabolic model of Shigella sonnei 53G: 10 reactions and 8 genes.
The model assigns no subsystems; reactions are grouped by the KEGG pathway of their KEGG reaction, so a group may be only a fragment of its pathway. Arrows are two-way because the pipeline did not curate directions.

reaction | equation | compartment | EC | gene rule | PMID
5,10-Methylenetetrahydrofolate:glycine hydroxymethyltransferase | (6R)-5,10-methylenetetrahydrofolate + H2O + glycine ⇌ L-serine + (6S)-5,6,7,8-tetrahydrofolate | intracellular | 2.1.2.1 | SSON53_15305 or SSON53_17825 | -
(5-Glutamyl)-peptide:amino-acid 5-glutamyltransferase | H2O + gamma-Glutamyl-beta-cyanoalanine ⇌ H(+) + 3-cyano-L-alaninate + L-glutamate | intracellular | 2.3.2.2 | SSON53_20675 | -
gamma-Glutamyl-beta-aminopropiononitrile amidohydrolase | H2O + gamma-glutamyl-beta-aminopropiononitrile ⇌ β-aminopropionitrile + L-glutamate | intracellular | 2.3.2.2 | SSON53_20675 | -
RXN-5341.c | H2O + linamarin ⇌ beta-D-glucose + 2-hydroxy-2-methylpropanenitrile | intracellular | 3.2.1.21 | SSON53_12830 | -
RXN-9674.c | beta-D-glucose + (2R)-2-hydroxy-2-methylbutanenitrile ⇌ lotaustralin + H2O | intracellular | 3.2.1.21 | SSON53_12830 | -
RXN-9588.c | H2O + dhurrin ⇌ beta-D-glucose + (S)-4-hydroxymandelonitrile | intracellular | 3.2.1.-, 3.2.1.21 | SSON53_12830 | -
amygdalin beta-glucosidase | H2O + (R)-amygdalin ⇌ (R)-prunasin + D-glucopyranose | intracellular | 3.2.1.117, 3.2.1.21 | SSON53_12830 | -
(R)-Prunasin beta-D-glucohydrolase | H2O + (R)-prunasin ⇌ mandelonitrile + D-glucopyranose | intracellular | 3.2.1.118, 3.2.1.21 | SSON53_12830 | -
L-aspartate:ammonia ligase (AMP-forming) | H(+) + diphosphate(3-) + AMP + L-asparagine zwitterion ⇌ NH4(+) + ATP + L-aspartate(1-) | intracellular | 6.3.1.1, 6.3.5.4 | SSON53_22460 or SSON53_03325 or SSON53_07795 or SSON53_18165 | -
L-Asparagine amidohydrolase | NH4(+) + L-aspartate(1-) ⇌ L-asparagine zwitterion + H2O | intracellular | 3.5.1.1, 3.5.1.38, 3.5.5.4 | SSON53_07795 or SSON53_18165 or SSON53_03325 or SSON53_22460 | -

Genes: SSON53_22460, SSON53_03325, SSON53_07795, SSON53_18165, SSON53_15305, SSON53_17825, SSON53_20675, SSON53_12830

Subsystem: Cyanoamino acid metabolism